One subsystem of Fig3A_workspace (cristalzucsd/Achromobacter_xylosoxidans), a genome-scale metabolic model of Achromobacter: 3 reactions and 3 genes.
The model file names no subsystems; reactions are grouped by the subsystem or pathway that their identifiers have in BiGG, VMH, KEGG or MetaCyc, so a group may be only a fragment of its pathway.

1. Acid phosphatase (FMN), EC 3.1.3.102, 3.1.3.2
   FMN C17H19N4O9P + H2O => Phosphate + Riboflavin C17H20N4O6  (cytosol)
   Genes: G_fig_222_273_peg_3868

2. GTP cyclohydrolase II
   GTP + 3 H2O => 2 5 Diamino 6 hydroxy 4 5 phosphoribosylamino pyrimidine + Formate + 2 H+ + Diphosphate  (cytosol)
   Genes: G_fig_222_273_peg_5297

3. Diaminohydroxyphosphoribosylaminopyrimidine deaminase
   2 5 Diamino 6 hydroxy 4 5 phosphoribosylamino pyrimidine + H2O + H+ => 5-Amino-6-(5'-phosphoribosylamino)uracil + Ammonium  (cytosol)
   Genes: G_fig_222_273_peg_721

Subsystem: Riboflavin metabolism